One subsystem of 1825069.0 (lanl/friendlyNets), a genome-scale metabolic model of Streptococcus marmotae: 12 reactions and 8 genes.
The model file names no subsystems; reactions are grouped by the subsystem or pathway that their identifiers have in BiGG, VMH, KEGG or MetaCyc, so a group may be only a fragment of its pathway.

1. Acetyl-L,L-diaminopimelate aminotransferase, EC 2.6.1.-
   2-Oxoglutarate + N-acetyl-LL-2,6-diaminopimelate <=> L-2-Acetamido-6-oxopimelate + L-Glutamate  (cytosol)
   Genes: WP_067087554.1

2. N6-Acetyl-LL-2,6-diaminoheptanedioate amidohydrolase, EC 3.5.1.47
   H2O + N-acetyl-LL-2,6-diaminopimelate <=> LL-2,6-Diaminopimelate + Acetate  (cytosol)
   Genes: WP_067087172.1

3. LL-2,6-Diaminoheptanedioate 2-epimerase, EC 5.1.1.7
   LL-2,6-Diaminopimelate => meso-2,6-Diaminopimelate  (cytosol)

4. meso-2,6-diaminoheptanedioate carboxy-lyase (L-lysine-forming), EC 4.1.1.20
   meso-2,6-Diaminopimelate + H+ => CO2 + L-Lysine  (cytosol)
   Genes: WP_067086307.1

5. UDP-N-acetylmuramoyl-L-alanyl-D-glutamate:(L)-meso-2,6-diaminoheptanedioate gamma-ligase (ADP-forming), EC 6.3.2.13
   ATP + meso-2,6-Diaminopimelate + UDP-N-acetylmuramoyl-L-alanyl-D-glutamate => ADP + Phosphate + H+ + UDP-N-acetylmuramoyl-L-alanyl-D-gamma-glutamyl-meso-2-6-diaminopimelate  (cytosol)

6. UDP-N-acetylmuramoyl-L-alanyl-D-glutamyl-meso-2,6-diaminoheptanedioate:D-alanyl-D-alanine ligase(ADP-forming), EC 6.3.2.10, 6.3.2.15
   UDP-N-acetylmuramoyl-L-alanyl-D-gamma-glutamyl-meso-2-6-diaminopimelate + ATP + Ala-Ala => ADP + Phosphate + H+ + UDP-N-acetylmuramoyl-L-alanyl-D-glutamyl-6-carboxy-L-lysyl-D-alanyl- D-alanine  (cytosol)
   Genes: WP_067088688.1

7. L-aspartate-4-semialdehyde hydro-lyase [adding pyruvate and cyclizing; (2S,4S)-4-hydroxy-2,3,4,5-tetrahydrodipicolinate-forming], EC 4.3.3.7
   Pyruvate + L-Aspartate4-semialdehyde <=> (2S,4S)-4-Hydroxy-2,3,4,5-tetrahydrodipicolinate + H2O + H+  (cytosol)
   Genes: WP_067087988.1 or WP_067089979.1

8. 2,3,4,5-tetrahydrodipicolinate:NADP+ 4-oxidoreductase
   H2O + NADP + tetrahydrodipicolinate <=> NADPH + H+ + (2S,4S)-4-Hydroxy-2,3,4,5-tetrahydrodipicolinate  (cytosol)
   Genes: WP_067089749.1

9. 2,3,4,5-tetrahydrodipicolinate:NAD+ 4-oxidoreductase, EC 1.17.1.8
   H2O + NAD + tetrahydrodipicolinate <=> NADH + H+ + (2S,4S)-4-Hydroxy-2,3,4,5-tetrahydrodipicolinate  (cytosol)
   Genes: WP_067089749.1

10. rxn03012, EC 3.5.99.-
   L-2-Amino-6-oxopimelate => H2O + H+ + tetrahydrodipicolinate  (cytosol)

11. Acetyl-CoA:L-2,3,4,5-tetrahydrodipicolinate N2-acetyltransferase, EC 2.3.1.89
   tetrahydrodipicolinate + H2O + Acetyl-CoA => CoA + L-2-Acetamido-6-oxopimelate  (cytosol)
   Genes: WP_067087176.1

12. 2,3,4,5-Tetrahydrodipicolinate:NADP+ oxidoreductase, EC 1.3.1.26
   NADP + tetrahydrodipicolinate <=> NADPH + H+ + Dihydrodipicolinate  (cytosol)
   Genes: WP_067089749.1

Subsystem: Lysine biosynthesis